Reactions with no subsystem in an organism or community that the file does not name (part 2 of 55)
Subsystem of kbase_com (YunliEricHsieh/IMIC), a genome-scale metabolic model of an organism or community that the file does not name. It holds 17801 reactions and 8710 genes.

reaction | equation | compartment | EC | gene rule | PMID
Phosphoenolpyruvate:glycerone phosphotransferase_c | Glycerone + Phosphoenolpyruvate -> Pyruvate + Glycerone-phosphate | c 4 | - | HLX46_RS03850 and HLX46_RS00910 | -
1-Deoxy-D-xylulose-5-phosphate pyruvate-lyase (carboxylating)_c | H+ + Pyruvate + Glyceraldehyde3-phosphate -> CO2 + 1-deoxy-D-xylulose5-phosphate | c 4 | - | HLX46_RS13350 | -
MNXR104858_c4_r | ATP + 1-deoxy-D-xylulose5-phosphate + L-Cysteine + L-Tyrosine -> H+ + MNXM107505 + PPi + L-Alanine + CO2 + AMP + 4-Methyl-5--2-phosphoethyl-thiazole + H2O | c 4 | - | HLX46_RS03420 | -
MNXR171833_c4 | MNXM107505 + CO2 -> H+ + MNXM4368 | c 4 | - | HLX46_RS05520 | -
MNXR109830_c4 | CO2 + MNXM4368 -> p-hydroxyphenylpyruvate + O2 | c 4 | - | HLX46_RS06240 | -
UDP-N-acetylmuramate:L-alanine ligase (ADP-forming)_c | L-Alanine + UDP-MurNAc + ATP -> H+ + ADP + UDP-N-acetylmuramoyl-L-alanine + Phosphate | c 4 | - | HLX46_RS03095 and HLX46_RS03100 | -
UDP-N-acetylmuramoyl-L-alanine:D-glutamate ligase(ADP-forming)_c | ATP + D-Glutamate + UDP-N-acetylmuramoyl-L-alanine -> H+ + ADP + UDP-N-acetylmuramoyl-L-alanyl-D-glutamate + Phosphate | c 4 | - | HLX46_RS00230 | -
MNXR147821_c4_r | ATP + meso-2,6-Diaminopimelate + UDP-N-acetylmuramoyl-L-alanyl-D-glutamate -> H+ + UDP-N-acetylmuramoyl-L-alanyl-D-gamma-glutamyl-meso-2-6-diaminopimelate + ADP + Phosphate | c 4 | - | HLX46_RS03365 and HLX46_RS14415 | -
MNXR146695_c4 | Ala-Ala + UDP-N-acetylmuramoyl-L-alanyl-D-gamma-glutamyl-meso-2-6-diaminopimelate + ATP -> H+ + ADP + MNXM732166 + Phosphate | c 4 | - | HLX46_RS11530 | -
UDP-N-acetylmuramoyl-L-alanyl-D-glutamyl-meso-2,6-diaminoheptanedioate:D-alanyl-D-alanine ligase(ADP-forming)_c | Ala-Ala + UDP-N-acetylmuramoyl-L-alanyl-D-gamma-glutamyl-meso-2-6-diaminopimelate + ATP -> H+ + ADP + Phosphate + UDP-N-acetylmuramoyl-L-alanyl-D-glutamyl-6-carboxy-L-lysyl-D-alanyl- D-alanine | c 4 | - | HLX46_RS11630 | -
UDP-N-acetylmuramoyl-L-alanyl-gamma-D-glutamyl-meso-2,6-diaminopimeloyl-D-alanyl-D-alanine:undecaprenyl-phosphate phospho-N-acetylmuramoyl-pentapeptide-transferase_c | Undecaprenylphosphate + UDP-N-acetylmuramoyl-L-alanyl-D-glutamyl-6-carboxy-L-lysyl-D-alanyl- D-alanine -> UMP + Undecaprenyl-diphospho-N-acetylmuramoyl-L-alanyl-D-glutamyl-meso-2-6-diaminopimeloyl-D-alanyl-D-alanine | c 4 | - | HLX46_RS03825 | -
ATP:UMP phosphotransferase_c | H+ + UMP + ATP -> UDP + ADP | c 4 | - | HLX46_RS02505 | -
UDPMurAc(oyl-L-Ala-D-gamma-Glu-L-Lys-D-Ala-D-Ala):undecaprenyl-phosphate phospho-N-acetylmuramoyl-pentapeptide-transferase_c | UMP + MurAc(oyl-L-Ala-D-gamma-Glu-L-Lys-D-Ala-D-Ala)-diphospho- undecaprenol -> UDPMurAc(oyl-L-Ala-D-gamma-Glu-L-Lys-D-Ala-D-Ala) + Undecaprenylphosphate | c 4 | - | HLX46_RS09110 | -
UDPMurAc(oyl-L-Ala-D-gamma-Glu-L-Lys-D-Ala-D-Ala):undecaprenyl-phosphate phospho-N-acetylmuramoyl-pentapeptide-transferase_c | UDPMurAc(oyl-L-Ala-D-gamma-Glu-L-Lys-D-Ala-D-Ala) + Undecaprenylphosphate -> UMP + MurAc(oyl-L-Ala-D-gamma-Glu-L-Lys-D-Ala-D-Ala)-diphospho- undecaprenol | c 4 | - | HLX46_RS10420 | -
UDP-N-acetyl-D-glucosamine:undecaprenyl-phosphate N-acetyl-D-glucosamine phosphotransferase_c | Undecaprenyl diphospho N-acetyl-glucosamine + UMP -> UDP-N-acetylglucosamine + Undecaprenylphosphate | c 4 | - | HLX46_RS01370 | -
MNXR151858_c4_r | UDP-N-acetylglucosamine + MNXM732761 -> H+ + UDP + MNXM739668 | c 4 | - | HLX46_RS11150 | -
UDP-N-acetyl-D-glucosamine:undecaprenyl-diphospho-N-acetylmuramoyl-L-alanyl-gamma-D-glutamyl-meso-2,6-diaminopimeloyl-D-alanyl-D-alanine 4-beta-N-acetylglucosaminlytransferase_c | UDP-N-acetylglucosamine + Undecaprenyl-diphospho-N-acetylmuramoyl-L-alanyl-D-glutamyl-meso-2-6-diaminopimeloyl-D-alanyl-D-alanine -> UDP + Undecaprenyl-diphospho-N-acetylmuramoyl--N-acetylglucosamine-L-ala-D-glu-meso-2-6-diaminopimeloyl-D-ala-D-ala | c 4 | - | HLX46_RS08790 | -
Undecaprenyl-diphospho-N-acetylmuramoyl-(N-acetylglucosamine)-_c | ATP + NH3 + Undecaprenyl-diphospho-N-acetylmuramoyl--N-acetylglucosamine-L-ala-D-glu-meso-2-6-diaminopimeloyl-D-ala-D-ala -> H+ + ADP + Phosphate + Undecaprenyl-diphospho-N-acetylmuramoyl-(N-acetylglucosamine)-L-alanyl-D-glutaminyl-meso-2,6-diaminopimeloyl-D-alanyl-D-alanine | c 4 | - | HLX46_RS06150 | -
Peptidoglycan subunit synthesis_c | Undecaprenyl-diphospho-N-acetylmuramoyl--N-acetylglucosamine-L-ala-D-glu-meso-2-6-diaminopimeloyl-D-ala-D-ala + Peptidoglycan polymer (n-1 subunits) -> Bactoprenyl diphosphate + Peptidoglycan polymer (n subunits) | c 4 | - | HLX46_RS01635 | -
undecaprenyl-diphosphate phosphohydrolase_c | Bactoprenyl diphosphate + H2O -> 2 H+ + Undecaprenylphosphate + Phosphate | c 4 | - | HLX46_RS07715 | -
UDP-N-acetyl-D-glucosamine:undecaprenyl-phosphate N-acetyl-D-glucosamine phosphotransferase_c | UDP-N-acetylglucosamine + Undecaprenylphosphate -> Undecaprenyl diphospho N-acetyl-glucosamine + UMP | c 4 | - | HLX46_RS00765 | -
UDP-N-acetylmuramoyl-L-alanyl-gamma-D-glutamyl-meso-2,6-diaminopimeloyl-D-alanyl-D-alanine:undecaprenyl-phosphate phospho-N-acetylmuramoyl-pentapeptide-transferase_c | UMP + Undecaprenyl-diphospho-N-acetylmuramoyl-L-alanyl-D-glutamyl-meso-2-6-diaminopimeloyl-D-alanyl-D-alanine -> Undecaprenylphosphate + UDP-N-acetylmuramoyl-L-alanyl-D-glutamyl-6-carboxy-L-lysyl-D-alanyl- D-alanine | c 4 | - | HLX46_RS06510 and HLX46_RS00810 | -
Peptidoglycan subunit synthesis_c | Bactoprenyl diphosphate + Peptidoglycan polymer (n subunits) -> Undecaprenyl-diphospho-N-acetylmuramoyl--N-acetylglucosamine-L-ala-D-glu-meso-2-6-diaminopimeloyl-D-ala-D-ala + Peptidoglycan polymer (n-1 subunits) | c 4 | - | HLX46_RS03805 | -
UDP-N-acetyl-D-glucosamine:undecaprenyl-diphospho-N-acetylmuramoyl-L-alanyl-gamma-D-glutamyl-meso-2,6-diaminopimeloyl-D-alanyl-D-alanine 4-beta-N-acetylglucosaminlytransferase_c | UDP + Undecaprenyl-diphospho-N-acetylmuramoyl--N-acetylglucosamine-L-ala-D-glu-meso-2-6-diaminopimeloyl-D-ala-D-ala -> UDP-N-acetylglucosamine + Undecaprenyl-diphospho-N-acetylmuramoyl-L-alanyl-D-glutamyl-meso-2-6-diaminopimeloyl-D-alanyl-D-alanine | c 4 | - | HLX46_RS05375 | -
UDP-N-acetyl-D-glucosamine:N-acetyl-alpha-D-muramyl(oyl-L-Ala-gamma-D-Glu-L-Lys-D-Ala-D-Ala)-diphosphoundecaprenol 4-beta-N-acetylglucosaminlytransferase_c | UDP-N-acetylglucosamine + MurAc(oyl-L-Ala-D-gamma-Glu-L-Lys-D-Ala-D-Ala)-diphospho- undecaprenol -> UDP + Undecaprenyl-diphospho-N-acetylmuramoyl-(N-acetylglucosamine)-L-alanyl-gamma-D-glutamyl-L-lysyl-D-alanyl-D-alanine | c 4 | - | HLX46_RS09360 | -
Undecaprenyl-diphospho-N-acetylmuramoyl-(N-acetylglucosamine)-L-alanyl-gamma-D-glutamyl-L-lysyl-D-alanyl-D-alanine:ammonia ligase (ADP-forming)_c | ATP + Undecaprenyl-diphospho-N-acetylmuramoyl-(N-acetylglucosamine)-L-alanyl-gamma-D-glutamyl-L-lysyl-D-alanyl-D-alanine + NH3 -> H+ + ADP + Undecaprenyl-diphospho-N-acetylmuramoyl-(N-acetylglucosamine)-L-alanyl-D-isoglutaminyl-L-lysyl-D-alanyl-D-alanine + Phosphate | c 4 | - | HLX46_RS04000 | -
UDP-N-acetyl-D-glucosamine:N-acetyl-alpha-D-muramyl(oyl-L-Ala-gamma-D-Glu-L-Lys-D-Ala-D-Ala)-diphosphoundecaprenol 4-beta-N-acetylglucosaminlytransferase_c | UDP + Undecaprenyl-diphospho-N-acetylmuramoyl-(N-acetylglucosamine)-L-alanyl-gamma-D-glutamyl-L-lysyl-D-alanyl-D-alanine -> UDP-N-acetylglucosamine + MurAc(oyl-L-Ala-D-gamma-Glu-L-Lys-D-Ala-D-Ala)-diphospho- undecaprenol | c 4 | - | HLX46_RS07650 | -
Phosphoenolpyruvate:UDP-N-acetyl-D-glucosamine 1-carboxyvinyl-transferase_c | UDP-N-acetylglucosamine + Phosphoenolpyruvate -> UDP-N-acetylglucosamine enolpyruvate + Phosphate | c 4 | - | HLX46_RS12840 | -
UDP-N-acetylmuramate:NADP+ oxidoreductase_c | H+ + UDP-N-acetylglucosamine enolpyruvate + NADPH -> UDP-MurNAc + NADP | c 4 | - | HLX46_RS12260 | -
UDP-N-acetylmuramate:NADP+ oxidoreductase_c | UDP-MurNAc + NADP -> H+ + UDP-N-acetylglucosamine enolpyruvate + NADPH | c 4 | - | HLX46_RS03850 and HLX46_RS00910 | -
(R)-3-Hydroxytetradecanoly-[acyl-carrier-protein]:UDP-N-acetyl-glucosamine 3-O-(3-hydroxytetradecanoyl)transferase_c | H+ + UDP-N-acetylglucosamine + HMA -> UDP-3-O-(beta-hydroxymyristoyl)-N-acetylglucosamine + ACP | c 4 | - | HLX46_RS10190 | -
acyl-[acyl-carrier-protein] synthetase  (n-C16:1)_c | ATP + hexadecenoate + ACP -> 2 H+ + PPi + Hexadecenoyl-ACP + AMP | c 4 | - | HLX46_RS10315 | -
Malonyl-CoA:[acyl-carrier-protein] S-malonyltransferase_c | H+ + Malonyl-CoA + ACP -> CoA + Malonyl-acyl-carrierprotein- | c 4 | - | HLX46_RS10320 | -
butyryl-[acyl-carrier protein]:malonyl-[acyl-carrier-protein] C-acyltransferase (decarboxylating)_c | Butyryl-ACP + Malonyl-acyl-carrierprotein- -> CO2 + ACP + 3-Oxohexanoyl-[acp] | c 4 | - | HLX46_RS01145 | -
(3R)-3-Hydroxyhexanoyl-[acyl-carrier-protein]:NADP+ oxidoreductase_c | NADPH + 3-Oxohexanoyl-[acp] -> NADP + D-3-Hydroxyhexanoyl-[acp] | c 4 | - | HLX46_RS06530 | -
(3R)-3-Hydroxyhexanoyl-[acyl-carrier-protein]:NADP+ oxidoreductase_c | NADP + D-3-Hydroxyhexanoyl-[acp] -> NADPH + 3-Oxohexanoyl-[acp] | c 4 | - | HLX46_RS05265 | -
laurate-[acyl-carrier-protein] ligase_c | ATP + ddca + ACP -> H+ + PPi + Dodecanoyl-ACP + AMP | c 4 | - | HLX46_RS12260 | -
dodecanoyl-[acyl-carrier-protein]:malonyl-[acyl-carrier-protein] C-acyltransferase (decarboxylating)_c | Dodecanoyl-ACP + Malonyl-acyl-carrierprotein- -> CO2 + ACP + 3-oxotetradecanoyl-acp | c 4 | - | HLX46_RS00195 | -
(3R)-3-Hydroxytetradecanoyl-[acyl-carrier-protein]:NADP+ oxidoreductase_c | NADPH + 3-oxotetradecanoyl-acp -> NADP + HMA | c 4 | - | HLX46_RS11715 | -
(3R)-3-Hydroxytetradecanoyl-[acyl-carrier-protein]:NADP+ oxidoreductase_c | NADP + HMA -> NADPH + 3-oxotetradecanoyl-acp | c 4 | - | HLX46_RS00290 | -
acetyl-CoA:[acyl-carrier-protein] S-acetyltransferase_c | Acetyl-CoA + ACP -> CoA + Acetyl-ACP | c 4 | - | HLX46_RS08010 and HLX46_RS00155 and HLX46_RS00145 and HLX46_RS08000 | -
Acyl-[acyl-carrier-protein]:malonyl-[acyl-carrier-protein] C-acyltransferase (decarboxylating)_c | Acetyl-ACP + Malonyl-acyl-carrierprotein- -> CO2 + ACP + Acetoacetyl-ACP | c 4 | - | HLX46_RS06805 or HLX46_RS07745 | -
(3R)-3-Hydroxybutanoyl-[acyl-carrier protein]:NADP+ oxidoreductase_c | NADPH + Acetoacetyl-ACP -> NADP + (R)-3-Hydroxybutanoyl-[acyl-carrier protein] | c 4 | - | HLX46_RS06190 and HLX46_RS14445 | -
(3R)-3-Hydroxybutanoyl-[acyl-carrier protein]:NADP+ oxidoreductase_c | NADP + (R)-3-Hydroxybutanoyl-[acyl-carrier protein] -> NADPH + Acetoacetyl-ACP | c 4 | - | HLX46_RS10320 | -
acyl-[acyl-carrier-protein] synthetase  (n-C14:1)_c | ATP + tetradecenoate + ACP -> 2 H+ + PPi + Tetradecenoyl-ACP + AMP | c 4 | - | HLX46_RS13355 | -
glycerol-3-phosphate acyltransferase (C14:1)_c | 2 H+ + Tetradecenoyl-ACP + Glycerol-3-phosphate -> 1-tetradec-7-enoyl-sn-glycerol 3-phosphate + ACP | c 4 | - | HLX46_RS09720 | -
acyl-[acyl-carrier-protein] synthetase  (n-C10:0)_c | Decanoate + ATP + ACP -> H+ + PPi + AMP + Decanoyl-ACP | c 4 | - | HLX46_RS01670 | -
Decanoyl-[acyl-carrier protein]:malonyl-[acyl-carrier-protein] C-acyltransferase (decarboxylating)_c | Decanoyl-ACP + Malonyl-acyl-carrierprotein- -> CO2 + ACP + 3-oxododecanoyl-acp | c 4 | - | HLX46_RS09275 | -
(3R)-3-Hydroxydodecanoyl-[acyl-carrier-protein]:NADP+ oxidoreductase_c | NADPH + 3-oxododecanoyl-acp -> NADP + D-3-Hydroxydodecanoyl-[acp] | c 4 | - | HLX46_RS10320 | -
(3R)-3-Hydroxydodecanoyl-[acyl-carrier-protein]:NADP+ oxidoreductase_c | NADP + D-3-Hydroxydodecanoyl-[acp] -> NADPH + 3-oxododecanoyl-acp | c 4 | - | HLX46_RS13215 and HLX46_RS03735 and HLX46_RS01470 | -
CoA:apo-[acyl-carrier-protein] pantetheinephosphotransferase_c | Adenosine 3-5-bisphosphate + ACP -> apo-ACP + CoA | c 4 | - | HLX46_RS10320 | -
CoA:apo-[acyl-carrier-protein] pantetheinephosphotransferase_c | apo-ACP + CoA -> Adenosine 3-5-bisphosphate + ACP | c 4 | - | HLX46_RS11625 | -
octanoyl:GcvH transferase_c | H+ + ACP + Octanoylated-Gcv-H -> Octanoyl-ACP + Gcv-H | c 4 | - | - | -
Octanoyl-[acyl-carrier protein]:malonyl-[acyl-carrier-protein] C-acyltransferase (decarboxylating)_c | Octanoyl-ACP + Malonyl-acyl-carrierprotein- -> CO2 + ACP + 3-oxodecanoyl-acp | c 4 | - | - | -
(3R)-3-Hydroxydecanoyl-[acyl-carrier-protein]:NADP+ oxidoreductase_c | H+ + NADPH + 3-oxodecanoyl-acp -> NADP + (R)-3-Hydroxydecanoyl-[acyl-carrier protein] | c 4 | - | HLX46_RS01045 and HLX46_RS01920 | -
(3R)-3-Hydroxydecanoyl-[acyl-carrier-protein]:NADP+ oxidoreductase_c | NADP + (R)-3-Hydroxydecanoyl-[acyl-carrier protein] -> H+ + NADPH + 3-oxodecanoyl-acp | c 4 | - | HLX46_RS03445 | -
octanoyl:GcvH transferase_c | Octanoyl-ACP + Gcv-H -> H+ + ACP + Octanoylated-Gcv-H | c 4 | - | - | -
Lysophospholipase L1 (2-acylglycerophosphotidate, n-C14:1) (periplasm)_c | 1-tetradec-7-enoyl-sn-glycerol 3-phosphate + H2O -> 2 H+ + Glycerol-3-phosphate + tetradecenoate | c 4 | - | HLX46_RS07725 | -
sn-Glycerol-3-phosphate:NADP+ 2-oxidoreductase_c | NADP + Glycerol-3-phosphate -> H+ + NADPH + Glycerone-phosphate | c 4 | - | HLX46_RS00750 | -
glycerone phosphate:iminosuccinate alkyltransferase (cyclizing)_c | Iminoaspartate + Glycerone-phosphate -> Quinolinate + Phosphate + 2 H2O | c 4 | - | HLX46_RS09425 | -
MNXR166758_c4 | H+ + Quinolinate + H2O -> MNXM734792 + O2 | c 4 | - | HLX46_RS01130 | -
MNXR192255_c4_r | H+ + FAD + MNXM734792 + H2O -> FADH2 + Anthranilate + O2 | c 4 | - | HLX46_RS11635 | -
N-(5-Phospho-D-ribosyl)anthranilate:pyrophosphate phosphoribosyl-transferase_c | PRPP + Anthranilate -> H+ + PPi + N-5-phosphoribosyl-anthranilate | c 4 | - | HLX46_RS08535 | -
N-(5-Phospho-beta-D-ribosyl)anthranilate ketol-isomerase_c | N-5-phosphoribosyl-anthranilate -> 1-(2-carboxyphenylamino)-1-deoxyribulose 5-phosphate | c 4 | - | HLX46_RS10785 | -
1-(2-Carboxyphenylamino)-1-deoxy-D-ribulose-5-phosphate carboxy-lyase(cyclizing)_c | H+ + 1-(2-carboxyphenylamino)-1-deoxyribulose 5-phosphate -> CO2 + Indoleglycerol phosphate + H2O | c 4 | - | HLX46_RS10820 | -
(1S,2R)-1-C-(indol-3-yl)glycerol 3-phosphate D-glyceraldehyde-3-phosphate-lyase_c | Indoleglycerol phosphate -> indol + Glyceraldehyde3-phosphate | c 4 | - | HLX46_RS00600 | -
L-serine hydro-lyase (adding indole; L-tryptophan-forming)_c | indol + L-Serine -> L-Tryptophan + H2O | c 4 | - | HLX46_RS01820 | -
(1S,2R)-1-C-(indol-3-yl)glycerol 3-phosphate D-glyceraldehyde-3-phosphate-lyase_c | indol + Glyceraldehyde3-phosphate -> Indoleglycerol phosphate | c 4 | - | HLX46_RS01825 | -
L-serine hydro-lyase [adding 1-C-(indol-3-yl)glycerol 3-phosphate; L-tryptophan and glyceraldehyde-3-phosphate-forming]_c | Indoleglycerol phosphate + L-Serine -> Glyceraldehyde3-phosphate + L-Tryptophan + H2O | c 4 | - | HLX46_RS03805 | -
D-glyceraldehyde-3-phosphate:NAD+ oxidoreductase (phosphorylating)_c | Glyceraldehyde3-phosphate + NAD + Phosphate -> H+ + NADH + 1,3-Bisphospho-D-glycerate | c 4 | - | HLX46_RS06240 | -
D-glyceraldehyde-3-phosphate:NADP+ oxidoreductase (phosphorylating)_c | H+ + 1,3-Bisphospho-D-glycerate + NADPH -> NADP + Glyceraldehyde3-phosphate + Phosphate | c 4 | - | HLX46_RS13290 | -
D-glyceraldehyde-3-phosphate aldose-ketose-isomerase_c | Glyceraldehyde3-phosphate -> Glycerone-phosphate | c 4 | - | HLX46_RS08495 | -
Glycerone phosphate phosphohydrolase_c | Glycerone-phosphate + H2O -> Glycerone + Phosphate | c 4 | - | HLX46_RS12260 | -
sn-Glycerol-3-phosphate:NADP+ 2-oxidoreductase_c | H+ + NADPH + Glycerone-phosphate -> NADP + Glycerol-3-phosphate | c 4 | - | - | -
sn-Glycerol-3-phosphate:NAD+ 2-oxidoreductase_c | Glycerol-3-phosphate + NAD -> H+ + NADH + Glycerone-phosphate | c 4 | - | HLX46_RS11905 or HLX46_RS07745 | -
D-glyceraldehyde-3-phosphate aldose-ketose-isomerase_c | Glycerone-phosphate -> Glyceraldehyde3-phosphate | c 4 | - | HLX46_RS08415 or HLX46_RS08415 | -
sedoheptulose-7-phosphate:D-glyceraldehyde-3-phosphate glyceronetransferase_c | Sedoheptulose7-phosphate + Glyceraldehyde3-phosphate -> D-fructose-6-phosphate + D-Erythrose4-phosphate | c 4 | - | HLX46_RS03165 | -
ATP:D-fructose-6-phosphate 1-phosphotransferase_c | D-fructose-6-phosphate + ATP -> H+ + D-fructose-1,6-bisphosphate + ADP | c 4 | - | HLX46_RS01810 | -
D-Fructose-1,6-bisphosphate 1-phosphohydrolase_c | D-fructose-1,6-bisphosphate + H2O -> D-fructose-6-phosphate + Phosphate | c 4 | - | HLX46_RS07380 | -
D-Fructose 6-phosphate:D-glyceraldehyde-3-phosphate glycolaldehyde transferase_c | D-fructose-6-phosphate + Glyceraldehyde3-phosphate -> D-Xylulose5-phosphate + D-Erythrose4-phosphate | c 4 | - | HLX46_RS03430 | -
D-Ribulose-5-phosphate 3-epimerase_c | D-Xylulose5-phosphate -> D-Ribulose5-phosphate | c 4 | - | HLX46_RS06980 and HLX46_RS05905 | -
D-Ribulose-5-phosphate 3-epimerase_c | D-Ribulose5-phosphate -> D-Xylulose5-phosphate | c 4 | - | HLX46_RS00085 | -
D-Fructose 6-phosphate:D-glyceraldehyde-3-phosphate glycolaldehyde transferase_c | D-Xylulose5-phosphate + D-Erythrose4-phosphate -> D-fructose-6-phosphate + Glyceraldehyde3-phosphate | c 4 | - | HLX46_RS01670 | -
L-glutamine:D-fructose-6-phosphate isomerase (deaminating)_c | D-fructose-6-phosphate + L-Glutamine -> D-Glucosamine phosphate + L-Glutamate | c 4 | - | HLX46_RS05385 | -
D-glucosamine-6-phosphate aminohydrolase (ketol isomerizing)_c | D-Glucosamine phosphate + H2O -> D-fructose-6-phosphate + NH3 | c 4 | - | HLX46_RS11380 or (HLX46_RS11380 and HLX46_RS11385) or HLX46_RS11385 | -
beta-D-Glucose 6-phosphate ketol-isomerase_c | D-fructose-6-phosphate -> beta-D-Glucose 6-phosphate | c 4 | - | HLX46_RS03165 | -
beta-D-Glucose 6-phosphate ketol-isomerase_c | beta-D-Glucose 6-phosphate -> D-fructose-6-phosphate | c 4 | - | HLX46_RS02480 or HLX46_RS00375 or HLX46_RS02495 | -
sedoheptulose-7-phosphate:D-glyceraldehyde-3-phosphate glyceronetransferase_c | D-fructose-6-phosphate + D-Erythrose4-phosphate -> Sedoheptulose7-phosphate + Glyceraldehyde3-phosphate | c 4 | - | HLX46_RS10320 | -
Sedoheptulose-7-phosphate:D-glyceraldehyde-3-phosphate glycolaldehyde transferase_c | Sedoheptulose7-phosphate + Glyceraldehyde3-phosphate -> ribose-5-phosphate + D-Xylulose5-phosphate | c 4 | - | HLX46_RS00155 and HLX46_RS08000 and HLX46_RS08010 and HLX46_RS00145 | -
ATP:D-ribose-5-phosphate diphosphotransferase_c | ribose-5-phosphate + ATP -> H+ + PRPP + AMP | c 4 | - | HLX46_RS03940 or HLX46_RS12725 or (HLX46_RS03355 and HLX46_RS02960) or HLX46_RS00560 | -
1-(5-phospho-D-ribosyl)-ATP:diphosphate phospho-alpha-D-ribosyl-transferase_c | PRPP + ATP -> H+ + PPi + Phosphoribosyl-ATP | c 4 | - | HLX46_RS09445 | -
Phosphoribosyl-ATP pyrophosphohydrolase_c | Phosphoribosyl-ATP + H2O -> 2 H+ + PPi + Phosphoribosyl-AMP | c 4 | - | HLX46_RS11945 or HLX46_RS11945 | -
1-(5-phospho-D-ribosyl)-AMP 1,6-hydrolase_c | Phosphoribosyl-AMP + H2O -> phosphoribosylformiminoaicar-phosphate | c 4 | - | HLX46_RS10320 | -
N-(5'-Phospho-D-ribosylformimino)-5-amino-1- (5''-phospho-D-ribosyl)-4-imidazolecarboxamide ketol-isomerase_c | H+ + phosphoribosylformiminoaicar-phosphate -> phosphoribulosylformimino-AICAR-phosphate | c 4 | - | HLX46_RS03940 or HLX46_RS12725 or (HLX46_RS03355 and HLX46_RS02960) or HLX46_RS00560 | -
R04558_c | phosphoribulosylformimino-AICAR-phosphate + L-Glutamine -> 2 H+ + AICAR + D-erythro-imidazol-glycerol-phosphate + L-Glutamate | c 4 | - | HLX46_RS10320 | -
D-erythro-1-(Imidazol-4-yl)glycerol 3-phosphate hydro-lyase_c | D-erythro-imidazol-glycerol-phosphate -> imidazole acetol-phosphate + H2O | c 4 | - | HLX46_RS03445 | -
L-Glutamate:ammonia ligase (ADP-forming)_c | ATP + NH3 + L-Glutamate -> H+ + L-Glutamine + ADP + Phosphate | c 4 | - | HLX46_RS09705 | -
L-aspartate:L-glutamine amido-ligase (AMP-forming)_c | L-Aspartate + ATP + L-Glutamine + H2O -> 2 H+ + PPi + L-Asparagine + AMP + L-Glutamate | c 4 | - | HLX46_RS00125 | -
L-Asparagine amidohydrolase_c | L-Asparagine + H2O -> L-Aspartate + NH3 | c 4 | - | HLX46_RS09780 and HLX46_RS13700 | -
L-Aspartic acid:oxygen oxidoreductase (deaminating)_c | L-Aspartate + O2 + H2O -> Oxaloacetate + NH3 + H2O2 | c 4 | - | HLX46_RS03940 or HLX46_RS12725 or (HLX46_RS03355 and HLX46_RS02960) or HLX46_RS00560 | -
GTP:oxaloacetate carboxy-lyase (adding GTP;phosphoenolpyruvate-forming)_c | GTP + Oxaloacetate -> GDP + CO2 + Phosphoenolpyruvate | c 4 | - | HLX46_RS07565 | -
Phosphoenolpyruvate:3-phosphoshikimate 5-O-(1-carboxyvinyl)-transferase_c | 3-phosphoshikimate + Phosphoenolpyruvate -> 5-O--1-Carboxyvinyl-3-phosphoshikimate + Phosphate | c 4 | - | HLX46_RS10320 | -
5-O-(1-Carboxyvinyl)-3-phosphoshikimate phosphate-lyase (chorismate-forming)_c | 5-O--1-Carboxyvinyl-3-phosphoshikimate -> Chorismate + Phosphate | c 4 | - | HLX46_RS11685 | -
Chorismate pyruvate-lyase (amino-accepting)_c | Chorismate + L-Glutamine -> H+ + Anthranilate + Pyruvate + L-Glutamate | c 4 | - | HLX46_RS10320 | -
dATP:pyruvate 2-O-phosphotransferase_c | Pyruvate + dATP -> H+ + Phosphoenolpyruvate + dADP | c 4 | - | HLX46_RS12260 | -
ATP:dADP phosphotransferase_c | ATP + dADP -> dATP + ADP | c 4 | - | - | -
Guanylate kinase_c | H+ + GMP + dATP -> GDP + dADP | c 4 | - | HLX46_RS08220 | -
Guanylate kinase_c | GDP + dADP -> H+ + GMP + dATP | c 4 | - | HLX46_RS12265 | -
Guanosine 5'-monophosphate phosphohydrolase_c | GMP + H2O -> Guanosine + Phosphate | c 4 | - | HLX46_RS00230 | -
Guanosine ribohydrolase_c | Guanosine + H2O -> D-Ribose + Guanine | c 4 | - | - | -
Adenosine ribohydrolase_c | D-Ribose + Adenine -> Adenosine + H2O | c 4 | - | HLX46_RS02480 | -
Adenosine ribohydrolase_c | Adenosine + H2O -> D-Ribose + Adenine | c 4 | - | HLX46_RS01830 | -
Xanthosine ribohydrolase_c | D-Ribose + XAN -> Xanthosine + H2O | c 4 | - | HLX46_RS08220 | -
Xanthosine ribohydrolase_c | Xanthosine + H2O -> D-Ribose + XAN | c 4 | - | HLX46_RS05375 | -
Uridine ribohydrolase_c | D-Ribose + Uracil -> Uridine + H2O | c 4 | - | HLX46_RS01085 | -
Inosine ribohydrolase_c | D-Ribose + HYXN -> Inosine + H2O | c 4 | - | HLX46_RS10320 | -
Inosine ribohydrolase_c | Inosine + H2O -> D-Ribose + HYXN | c 4 | - | HLX46_RS01010 and HLX46_RS01005 and HLX46_RS01675 and HLX46_RS01000 | -
Cytidine ribohydrolase_c | D-Ribose + Cytosine -> Cytidine + H2O | c 4 | - | HLX46_RS03875 | -
Cytidine ribohydrolase_c | Cytidine + H2O -> D-Ribose + Cytosine | c 4 | - | HLX46_RS03175 | -
Guanosine ribohydrolase_c | D-Ribose + Guanine -> Guanosine + H2O | c 4 | - | - | -
Adenosine aminohydrolase_c | H+ + Adenosine + H2O -> Inosine + NH3 | c 4 | - | HLX46_RS08245 | -
GMP:diphosphate 5-phospho-alpha-D-ribosyltransferase_c | PRPP + Guanine -> H+ + PPi + GMP | c 4 | - | HLX46_RS03445 | -
ATP:GMP phosphotransferase_c | H+ + GMP + ATP -> GDP + ADP | c 4 | - | HLX46_RS04655 | -
ATP:dADP phosphotransferase_c | dATP + ADP -> ATP + dADP | c 4 | - | - | -
ATP:dAMP phosphotransferase_c | ADP + dADP -> H+ + ATP + dAMP | c 4 | - | HLX46_RS12805 | -
ATP:dAMP phosphotransferase_c | H+ + ATP + dAMP -> ADP + dADP | c 4 | - | HLX46_RS07210 | -
dATP:pyruvate 2-O-phosphotransferase_c | H+ + Phosphoenolpyruvate + dADP -> Pyruvate + dATP | c 4 | - | HLX46_RS12485 | -
pyruvate carboxy-lyase (acetaldehyde-forming)_c | H+ + Pyruvate -> CO2 + Acetaldehyde | c 4 | - | HLX46_RS08755 | -
acetaldehyde:NAD+ oxidoreductase (CoA-acetylating)_c | CoA + Acetaldehyde + NAD -> H+ + NADH + Acetyl-CoA | c 4 | - | HLX46_RS02325 | -
acetyl-CoA:phosphate acetyltransferase_c | Acetyl-CoA + Phosphate -> Acetylphosphate + CoA | c 4 | - | (HLX46_RS08465 and HLX46_RS01230) or HLX46_RS11430 | -
ATP:acetate phosphotransferase_c | Acetylphosphate + ADP -> Acetate + ATP | c 4 | - | HLX46_RS11905 or HLX46_RS07745 | -
N-Acetyl-D-glucosamine-6-phosphate amidohydrolase_c | D-Glucosamine phosphate + Acetate -> N-Acetyl-D-glucosamine 6-phosphate + H2O | c 4 | - | HLX46_RS01670 | -
N-Acetyl-D-glucosamine-6-phosphate amidohydrolase_c | N-Acetyl-D-glucosamine 6-phosphate + H2O -> D-Glucosamine phosphate + Acetate | c 4 | - | HLX46_RS12760 | -
L-glutamine:D-fructose-6-phosphate isomerase (deaminating)_c | D-Glucosamine phosphate + L-Glutamate -> D-fructose-6-phosphate + L-Glutamine | c 4 | - | HLX46_RS10320 | -
D-glucose-6-phosphate aldose-ketose-isomerase_c | D-fructose-6-phosphate -> D-glucose-6-phosphate | c 4 | - | HLX46_RS02525 | -
D-glucose-6-phosphate aldose-ketose-isomerase_c | D-glucose-6-phosphate -> D-fructose-6-phosphate | c 4 | - | (HLX46_RS11830 and HLX46_RS06615) or (HLX46_RS04480 and HLX46_RS00955) | -
D-mannose-6-phosphate aldose-ketose-isomerase_c | D-fructose-6-phosphate -> D-mannose-6-phosphate | c 4 | - | HLX46_RS12260 | -
D-mannose-6-phosphate aldose-ketose-isomerase_c | D-mannose-6-phosphate -> D-fructose-6-phosphate | c 4 | - | HLX46_RS09925 | -
D-mannose 6-phosphate 1,6-phosphomutase_c | D-mannose-6-phosphate -> D-Mannose1-phosphate | c 4 | - | HLX46_RS02360 | -
D-mannose 6-phosphate 1,6-phosphomutase_c | D-Mannose1-phosphate -> D-mannose-6-phosphate | c 4 | - | - | -
1D-myo-inositol-3-phosphate lyase (isomerizing)_c | D-glucose-6-phosphate -> Inositol 3-phosphate | c 4 | - | (HLX46_RS06980 and HLX46_RS05905) or HLX46_RS10190 | -
1D-myo-Inositol 3-phosphate phosphohydrolase_c | Inositol 3-phosphate + H2O -> L-Inositol + Phosphate | c 4 | - | HLX46_RS03940 or HLX46_RS12725 or (HLX46_RS03355 and HLX46_RS02960) or HLX46_RS00560 | -
myo-Inositol:NAD+ 2-oxidoreductase_c | L-Inositol + NAD -> H+ + NADH + 2-Inosose | c 4 | - | HLX46_RS02480 or HLX46_RS14160 or HLX46_RS14165 | -
2,4,6/3,5-Pentahydroxycyclohexanone hydro-lyase_c | 2-Inosose -> DKDI + H2O | c 4 | - | (HLX46_RS11830 and HLX46_RS06615) or (HLX46_RS04480 and HLX46_RS00955) | -
myo-Inositol:NAD+ 2-oxidoreductase_c | H+ + NADH + 2-Inosose -> L-Inositol + NAD | c 4 | - | HLX46_RS10460 | -
1D-myo-inositol-3-phosphate lyase (isomerizing)_c | Inositol 3-phosphate -> D-glucose-6-phosphate | c 4 | - | HLX46_RS12840 | -
UDP-glucose:D-glucose-6-phosphate 1-alpha-D-glucosyltransferase_c | UDP-glucose + D-glucose-6-phosphate -> UDP + Trehalose 6-phosphate | c 4 | - | HLX46_RS05155 | -
Trehalose-6-phosphate phosphohydrolase_c | Trehalose 6-phosphate + H2O -> TRHL + Phosphate | c 4 | - | HLX46_RS10415 | -
Maltose alpha-D-glucosylmutase_c | TRHL -> Maltose | c 4 | - | HLX46_RS04645 and HLX46_RS12335 | -
Amylomaltase (maltotetraose)_c | Maltotetraose + Maltose -> Maltopentaose + D-Glucose | c 4 | - | HLX46_RS14025 and HLX46_RS12890 | -
Maltodextrin phosphorylase (maltopentaose)_c | Maltopentaose + Phosphate -> Maltotetraose + Glucose-1-phosphate | c 4 | - | HLX46_RS04420 | -
maltodextrin phosphorylase_c | Maltotetraose + Phosphate -> Amylotriose + Glucose-1-phosphate | c 4 | - | HLX46_RS06240 | -
Amylomaltase (maltotriose)_c | Amylotriose + Maltose -> Maltotetraose + D-Glucose | c 4 | - | HLX46_RS03840 | -
Maltodextrin phosphorylase (maltopentaose)_c | Maltotetraose + Glucose-1-phosphate -> Maltopentaose + Phosphate | c 4 | - | HLX46_RS13705 or HLX46_RS09775 | -
Amylomaltase (maltopentaose)_c | Maltopentaose + Maltose -> Maltohexaose + D-Glucose | c 4 | - | HLX46_RS04000 | -
Maltodextrin phosphorylase (maltohexaose)_c | Maltohexaose + Phosphate -> Maltopentaose + Glucose-1-phosphate | c 4 | - | HLX46_RS02360 | -
Amylomaltase (maltotetraose)_c | Maltopentaose + D-Glucose -> Maltotetraose + Maltose | c 4 | - | HLX46_RS03940 or HLX46_RS12725 or (HLX46_RS03355 and HLX46_RS02960) or HLX46_RS00560 | -
Amylomaltase (maltotriose)_c | Maltotetraose + D-Glucose -> Amylotriose + Maltose | c 4 | - | HLX46_RS00490 | -
Maltose alpha-D-glucosylmutase_c | Maltose -> TRHL | c 4 | - | HLX46_RS03495 | -
Maltose:phosphate 1-beta-D-glucosyltransferase_c | Maltose + Phosphate -> beta-D-Glucose 1-phosphate + D-Glucose | c 4 | - | HLX46_RS07005 | -
Maltose:phosphate 1-beta-D-glucosyltransferase_c | beta-D-Glucose 1-phosphate + D-Glucose -> Maltose + Phosphate | c 4 | - | HLX46_RS03940 or HLX46_RS12725 or (HLX46_RS03355 and HLX46_RS02960) or HLX46_RS00560 | -
Amylomaltase (maltohexaose)_c | Maltohexaose + Maltose -> Maltoheptaose + D-Glucose | c 4 | - | HLX46_RS00520 | -
Amylomaltase (maltohexaose)_c | Maltoheptaose + D-Glucose -> Maltohexaose + Maltose | c 4 | - | - | -
Amylomaltase (maltopentaose)_c | Maltohexaose + D-Glucose -> Maltopentaose + Maltose | c 4 | - | (HLX46_RS11460 and HLX46_RS02480 and HLX46_RS11455) or (HLX46_RS11460 and HLX46_RS11455) or (HLX46_RS11460 and HLX46_RS11455) | -
Maltodextrin phosphorylase (maltohexaose)_c | Maltopentaose + Glucose-1-phosphate -> Maltohexaose + Phosphate | c 4 | - | HLX46_RS03950 | -
ATP:D-glucose 6-phosphotransferase_c | D-Glucose + ATP -> H+ + D-glucose-6-phosphate + ADP | c 4 | - | HLX46_RS09765 | -
ATP:D-glucose 6-phosphotransferase_c | H+ + D-glucose-6-phosphate + ADP -> D-Glucose + ATP | c 4 | - | HLX46_RS01860 | -
Lactose galactohydrolase_c | Galactose + D-Glucose -> LACT + H2O | c 4 | - | HLX46_RS12260 | -
Lactose galactohydrolase_c | LACT + H2O -> Galactose + D-Glucose | c 4 | - | HLX46_RS02490 or HLX46_RS02480 or HLX46_RS02490 or HLX46_RS02490 | -
ATP:D-galactose 1-phosphotransferase_c | Galactose + ATP -> H+ + D-Galactose 1-phosphate + ADP | c 4 | - | HLX46_RS08680 and HLX46_RS14310 | -
myo-Inositol-1-phosphate synthase_c | D-glucose-6-phosphate -> Inositol 1-phosphate | c 4 | - | HLX46_RS09960 or (HLX46_RS11535 and HLX46_RS05315 and HLX46_RS13235) | -
1D-myo-Inositol 1-phosphate phosphohydrolase_c | Inositol 1-phosphate + H2O -> L-Inositol + Phosphate | c 4 | - | HLX46_RS10320 | -
myo-Inositol-1-phosphate synthase_c | Inositol 1-phosphate -> D-glucose-6-phosphate | c 4 | - | HLX46_RS07320 and HLX46_RS06130 | -
alpha-D-Glucose 1-phosphate 1,6-phosphomutase_c | D-glucose-6-phosphate -> Glucose-1-phosphate | c 4 | - | HLX46_RS03605 | -
ATP:alpha-D-glucose-1-phosphate adenylyltransferase_c | Glucose-1-phosphate + ATP -> PPi + ADPglucose | c 4 | - | HLX46_RS02480 | -
UTP:alpha-D-glucose-1-phosphate uridylyltransferase_c | UTP + Glucose-1-phosphate -> PPi + UDP-glucose | c 4 | - | (HLX46_RS04480 and HLX46_RS00955) or (HLX46_RS11830 and HLX46_RS06615) | -
UDP-glucose:NAD+ 6-oxidoreductase_c | UDP-glucose + 2 NAD + H2O -> 3 H+ + 2 NADH + UDPglucuronate | c 4 | - | HLX46_RS12840 | -
UDP-glucose:NAD+ 6-oxidoreductase_c | 3 H+ + 2 NADH + UDPglucuronate -> UDP-glucose + 2 NAD + H2O | c 4 | - | HLX46_RS12260 | -
UDP-glucose 4-epimerase_c | UDP-glucose -> UDP-galactose | c 4 | - | HLX46_RS10390 | -
UDP-D-galactopyranose furanomutase_c | UDP-galactose -> UDP-D-galacto-1,4-furanose | c 4 | - | HLX46_RS07220 and HLX46_RS08310 and HLX46_RS01410 and HLX46_RS03040 | -
UDP-D-galactopyranose furanomutase_c | UDP-D-galacto-1,4-furanose -> UDP-galactose | c 4 | - | HLX46_RS00565 | -
UDP-glucose 4-epimerase_c | UDP-galactose -> UDP-glucose | c 4 | - | HLX46_RS02300 | -
alpha-D-Glucose 1-phosphate 1,6-phosphomutase_c | Glucose-1-phosphate -> D-glucose-6-phosphate | c 4 | - | HLX46_RS09790 | -
UDP-glucose:D-glucose-6-phosphate 1-alpha-D-glucosyltransferase_c | UDP + Trehalose 6-phosphate -> UDP-glucose + D-glucose-6-phosphate | c 4 | - | HLX46_RS08740 | -
Xanthosine-5'-phosphate:L-glutamine amido-ligase (AMP-forming)_c | XMP + ATP + L-Glutamine + H2O -> 3 H+ + PPi + GMP + AMP + L-Glutamate | c 4 | - | HLX46_RS00195 | -
N-Formimino-L-glutamate formiminohydrolase_c | Formamide + L-Glutamate -> N-Formimino-L-glutamate + H2O | c 4 | - | HLX46_RS01010 and HLX46_RS01005 and HLX46_RS01675 and HLX46_RS01000 | -
L-Glutamate:NADP+ oxidoreductase (deaminating)_c | NADP + L-Glutamate + H2O -> H+ + 2-Oxoglutarate + NH3 + NADPH | c 4 | - | HLX46_RS01920 and HLX46_RS01045 | -
L-Cysteine:2-oxoglutarate aminotransferase_c | 2-Oxoglutarate + L-Cysteine -> Mercaptopyruvate + L-Glutamate | c 4 | - | HLX46_RS13845 | -
L-Cysteine:2-oxoglutarate aminotransferase_c | Mercaptopyruvate + L-Glutamate -> 2-Oxoglutarate + L-Cysteine | c 4 | - | HLX46_RS11175 | -
L-tyrosine:2-oxoglutarate aminotransferase_c | 2-Oxoglutarate + L-Tyrosine -> p-hydroxyphenylpyruvate + L-Glutamate | c 4 | - | HLX46_RS00440 and HLX46_RS00500 and HLX46_RS05495 and HLX46_RS05475 | -
R07396_c | 4-methylthio 2-oxobutyrate + L-Glutamate -> 2-Oxoglutarate + L-Methionine | c 4 | - | HLX46_RS10320 | -
N-Succinyl-L-2,6-diaminoheptanedioate:2-oxoglutarate amino-transferase_c | 2-Oxoglutarate + N-Succinyl-L-2,6-diaminopimelate -> N-Succinyl-L-2-amino-6-oxopimelate + L-Glutamate | c 4 | - | HLX46_RS11685 or (HLX46_RS06545 and HLX46_RS13010) | -
glutamate racemase_c | L-Glutamate -> D-Glutamate | c 4 | - | HLX46_RS03875 | -
glutamate racemase_c | D-Glutamate -> L-Glutamate | c 4 | - | HLX46_RS01935 | -
7,8-dihydropteroate:L-glutamate ligase (ADP-forming)_c | ATP + Dihydropteroate + L-Glutamate -> H+ + Dihydrofolate + ADP + Phosphate | c 4 | - | HLX46_RS03950 | -
L-Alanine:2-oxoglutarate aminotransferase_c | Pyruvate + L-Glutamate -> L-Alanine + 2-Oxoglutarate | c 4 | - | HLX46_RS12690 or HLX46_RS07635 | -
alanine racemase_c | L-Alanine -> D-Alanine | c 4 | - | HLX46_RS01085 | -
D-alanine:D-alanine ligase (ADP-forming)_c | 2 D-Alanine + ATP -> H+ + Ala-Ala + ADP + Phosphate | c 4 | - | HLX46_RS00420 | -
UDP-N-acetylmuramoyl-L-alanyl-D-glutamyl-L-lysine:alanyl-D-alanine_c | Ala-Ala + UDP-N-acetylmuramoyl-L-alanyl-gamma-D-glutamyl-L-lysine + ATP -> H+ + ADP + UDPMurAc(oyl-L-Ala-D-gamma-Glu-L-Lys-D-Ala-D-Ala) + Phosphate | c 4 | - | HLX46_RS07015 or HLX46_RS07010 or HLX46_RS07020 or HLX46_RS07000 | -
murein D,D-carboxypeptidase (murein5p4p) (periplasm)_c | D-Alanine + two linked disacharide tetrapeptide murein units (uncrosslinked, middle of chain) -> H2O + two linked disacharide pentapeptide and tetrapeptide murein units (uncrosslinked, middle of chain) | c 4 | - | HLX46_RS12800 | -
murein D,D-carboxypeptidase (murein5p4p) (periplasm)_c | H2O + two linked disacharide pentapeptide and tetrapeptide murein units (uncrosslinked, middle of chain) -> D-Alanine + two linked disacharide tetrapeptide murein units (uncrosslinked, middle of chain) | c 4 | - | HLX46_RS11915 | -
alanine racemase_c | D-Alanine -> L-Alanine | c 4 | - | HLX46_RS01175 and HLX46_RS11440 and HLX46_RS01235 | -
RXN0-6977.c_c | L-Alanine + Glycine -> L-alanylglycine + H2O | c 4 | - | HLX46_RS10320 | -
RXN0-6977.c_c | L-alanylglycine + H2O -> L-Alanine + Glycine | c 4 | - | HLX46_RS01045 and HLX46_RS01920 | -
methionyl aminopeptidase_c | L-Alanine + L-Threonine -> ala-L-Thr-L + H2O | c 4 | - | HLX46_RS01920 and HLX46_RS01045 | -
methionyl aminopeptidase_c | ala-L-Thr-L + H2O -> L-Alanine + L-Threonine | c 4 | - | HLX46_RS03940 or HLX46_RS12725 or (HLX46_RS03355 and HLX46_RS02960) or HLX46_RS00560 | -
RXN0-6976.c_c | L-Alanine + L-Glutamine -> Ala-Gln + H2O | c 4 | - | HLX46_RS08465 and HLX46_RS01230 | -
RXN0-6976.c_c | Ala-Gln + H2O -> L-Alanine + L-Glutamine | c 4 | - | HLX46_RS01920 and HLX46_RS01045 | -
methionyl aminopeptidase_c | L-Alanine + L-Glutamate -> ala-L-glu-L + H2O | c 4 | - | HLX46_RS13515 | -
methionyl aminopeptidase_c | ala-L-glu-L + H2O -> L-Alanine + L-Glutamate | c 4 | - | HLX46_RS10320 | -
RXN0-6975.c_c | L-Alanine + L-Aspartate -> ala-L-asp-L + H2O | c 4 | - | HLX46_RS10320 | -
RXN0-6975.c_c | ala-L-asp-L + H2O -> L-Alanine + L-Aspartate | c 4 | - | HLX46_RS12580 | -
methionyl aminopeptidase_c | L-Alanine + L-Methionine -> H+ + met-L-ala-L + H2O | c 4 | - | HLX46_RS06545 and HLX46_RS13010 | -
methionyl aminopeptidase_c | H+ + met-L-ala-L + H2O -> L-Alanine + L-Methionine | c 4 | - | HLX46_RS00195 | -
ATP:L-methionine S-adenosyltransferase_c | ATP + L-Methionine + H2O -> H+ + PPi + S-Adenosyl-L-methionine + Phosphate | c 4 | - | HLX46_RS11745 | -
L-methionine:oxidized-thioredoxin S-oxidoreductase_c | trdox + L-Methionine + H2O -> L-Methionine S-oxide + trdrd | c 4 | - | HLX46_RS03085 | -
L-methionine:oxidized-thioredoxin S-oxidoreductase_c | L-Methionine S-oxide + trdrd -> trdox + L-Methionine + H2O | c 4 | - | HLX46_RS01065 | -
peptide-methionine:thioredoxin-disulfide S-oxidoreductase_c | trdox + H2O + Peptide-L-methionine -> trdrd + Peptide-L-methionine (R)-S-oxide | c 4 | - | (HLX46_RS02060 and HLX46_RS02050 and HLX46_RS02065) or (HLX46_RS01420 and HLX46_RS02945) | -
peptide-methionine:thioredoxin-disulfide S-oxidoreductase_c | trdrd + Peptide-L-methionine (R)-S-oxide -> trdox + H2O + Peptide-L-methionine | c 4 | - | HLX46_RS08800 and HLX46_RS03060 | -
NADPH:oxidized-thioredoxin oxidoreductase_c | H+ + trdox + NADPH -> NADP + trdrd | c 4 | - | HLX46_RS06560 and HLX46_RS13815 | -
O-acetyl-L-homoserine acetate-lyase (L-homocysteine forming)_c | H2S2O3 + O-Acetyl-L-homoserine + trdrd -> H+ + Homocysteine + Acetate + Sulfite + trdox | c 4 | - | HLX46_RS11615 | -
5-Methyltetrahydropteroyltri-L-glutamate:L-homocysteine S-methyltransferase_c | Homocysteine + 5-Methyltetrahydropteroyltri-L-glutamate -> Tetrahydropteroyltri-L-glutamate + L-Methionine | c 4 | - | HLX46_RS06605 | -
MNXR136814_c4 | H+ + NADH + Tetrahydropteroyltri-L-glutamate + L-Serine -> Glycine + 5-Methyltetrahydropteroyltri-L-glutamate + NAD + H2O | c 4 | - | HLX46_RS07380 | -
5-Phospho-D-ribosylamine:glycine ligase (ADP-forming)_c | 5-Phosphoribosylamine + Glycine + ATP -> H+ + GAR + ADP + Phosphate | c 4 | - | HLX46_RS06155 or HLX46_RS06165 | -
glycine:lipoylprotein oxidoreductase (decarboxylating and acceptor-aminomethylating)_c | H+ + Glycine + Lipoylprotein -> CO2 + S-Aminomethyldihydrolipoylprotein | c 4 | - | HLX46_RS01045 and HLX46_RS01920 | -
glycine oxidase_c | Glycine + O2 -> Iminoglycine + H2O2 | c 4 | - | - | -
RXN0-6987.c_c | L-Aspartate + Glycine -> gly-asp-L + H2O | c 4 | - | HLX46_RS01045 and HLX46_RS01920 | -
RXN0-6987.c_c | gly-asp-L + H2O -> L-Aspartate + Glycine | c 4 | - | HLX46_RS03940 or HLX46_RS12725 or (HLX46_RS03355 and HLX46_RS02960) or HLX46_RS00560 | -
ATP:L-aspartate 4-phosphotransferase_c | L-Aspartate + ATP -> 4-Phospho-L-aspartate + ADP | c 4 | - | HLX46_RS13320 | -
L-Aspartate-4-semialdehyde:NADP+ oxidoreductase (phosphorylating)_c | H+ + 4-Phospho-L-aspartate + NADPH -> L-Aspartate4-semialdehyde + NADP + Phosphate | c 4 | - | HLX46_RS03445 | -